Propanoate metabolism - Roseburia intestinalis M50/1
KEGG pathway rim00640
Organism: Roseburia intestinalis M50/1 (Prokaryotes > Bacteria > Clostridia > Roseburia)
The steps and any description are KEGG's general ones. This genome's genes are matched to them by orthology.
Class: Metabolism > Carbohydrate metabolism

## Reactions
Propanoyl-CoA <=> Propenoyl-CoA. Electron-transferring flavoprotein + Propanoyl-CoA <=> Reduced electron-transferring flavoprotein + Propenoyl-CoA (R04432, EC 1.3.8.1). Catalysed by butyryl-CoA dehydrogenase: ROI_30670.
Propanoyl-CoA => 2-Oxobutanoate. 2 Oxidized ferredoxin + 2-Oxobutanoate + CoA <=> 2 Reduced ferredoxin + Propanoyl-CoA + CO2 + 2 H+ (R01199, EC 1.2.7.1). Catalysed by pyruvate ferredoxin oxidoreductase alpha subunit: ROI_40260; pyruvate ferredoxin oxidoreductase gamma subunit: ROI_40270.
Propanoyl phosphate <=> Propanoyl-CoA. Propanoyl-CoA + Orthophosphate <=> Propanoyl phosphate + CoA (R00921, EC 2.3.1.8). Catalysed by phosphate acetyltransferase: ROI_40930.
2-Oxobutanoate <=> Propanoyl-CoA. 2-Oxobutanoate + CoA <=> Propanoyl-CoA + Formate (R06987, EC 2.3.1.54). Catalysed by formate C-acetyltransferase: ROI_16660.
Propanoate <=> Propanoyl phosphate. ATP + Propanoate <=> ADP + Propanoyl phosphate (R01353, EC 2.7.2.1). Catalysed by acetate kinase: ROI_10470.
2-Hydroxybutanoic acid <=> 2-Oxobutanoate. 2-Hydroxybutanoic acid + NAD+ <=> 2-Oxobutanoate + NADH + H+ (R01000, EC 1.1.1.27). Catalysed by L-lactate dehydrogenase: ROI_01790, ROI_25220.
Glycerone phosphate => Methylglyoxal. Glycerone phosphate <=> Methylglyoxal + Orthophosphate (R01016, EC 4.2.3.3). Catalysed by methylglyoxal synthase: ROI_26280, ROI_22980, ROI_31530.
Propane-1,2-diol <=> (S)-Lactaldehyde. Propane-1,2-diol + NAD+ <=> (S)-Lactaldehyde + NADH + H+ (R02257, EC 1.1.1.77). Catalysed by lactaldehyde reductase: ROI_38980.
